Ascorbate and aldarate metabolism in Prosthecochloris vibrioformis (strain DSM 265)
Subsystem of Path2Models BMID000000140737, a genome-scale metabolic model of Prosthecochloris vibrioformis (strain DSM 265). It holds 1 reaction and 3 genes.
The model assigns no subsystems; reactions are grouped by the KEGG pathway of their KEGG reaction, so a group may be only a fragment of its pathway. Arrows are two-way because the pipeline did not curate directions.

- H2O + UDP-D-glucose(2-) + 2 NAD(+) ⇌ 3 H(+) + 2 NADH(2-) + UDP-alpha-D-glucuronate(3-) in the intracellular. UDP-glucose:NAD+ 6-oxidoreductase (EC 1.1.1.22), encoded by Cvib_0945 or MetaCyc_GHNQ_698_MONOMER or MetaCyc_GHNQ_963_MONOMER.